Microbial metabolism in diverse environments - Candidatus Symbiobacter mobilis
KEGG pathway cbx01120
Organism: Candidatus Symbiobacter mobilis (Prokaryotes > Bacteria > Betaproteobacteria > Symbiobacter)
Derived from the reference map by orthology, which does not show that the pathway is active here.
Class: Pathway map

Pentose phosphate pathway, non-oxidative phase, fructose-6P => ribose-5P (module M00007, complete in this genome):
1) D-Fructose 6-phosphate + D-Glyceraldehyde 3-phosphate <=> D-Erythrose 4-phosphate + D-Xylulose 5-phosphate (R01067, EC 2.2.1.1). Catalysed by transketolase: tkt (Cenrod_2178).
2) D-Erythrose 4-phosphate + D-Fructose 6-phosphate <=> Sedoheptulose 7-phosphate + D-Glyceraldehyde 3-phosphate. Sedoheptulose 7-phosphate + D-Glyceraldehyde 3-phosphate <=> D-Erythrose 4-phosphate + D-Fructose 6-phosphate (R08575, EC 2.2.1.2). Catalysed by transaldolase: Cenrod_1140.
3) Sedoheptulose 7-phosphate + D-Glyceraldehyde 3-phosphate <=> D-Ribose 5-phosphate + D-Xylulose 5-phosphate (R01641, EC 2.2.1.1). Catalysed by transketolase: tkt.
4) D-Xylulose 5-phosphate <=> D-Ribulose 5-phosphate. D-Ribulose 5-phosphate <=> D-Xylulose 5-phosphate (R01529, EC 5.1.3.1). Catalysed by ribulose-phosphate 3-epimerase: rpe (Cenrod_2659).
5) D-Ribulose 5-phosphate <=> D-Ribose 5-phosphate. D-Ribose 5-phosphate <=> D-Ribulose 5-phosphate (R01056, EC 5.3.1.6). Catalysed by ribose 5-phosphate isomerase A: rpiA (Cenrod_1066).

Phosphate acetyltransferase-acetate kinase pathway, acetyl-CoA => acetate (module M00579, complete in this genome):
1) Acetyl-CoA <=> Acetyl phosphate. Acetyl-CoA + Orthophosphate <=> CoA + Acetyl phosphate (R00230, EC 2.3.1.8). Catalysed by phosphate acetyltransferase: pta (Cenrod_0908).
2) Acetyl phosphate <=> Acetate. ATP + Acetate <=> ADP + Acetyl phosphate (R00315, EC 2.7.2.1). Catalysed by acetate kinase: ackA (Cenrod_0907).

Reductive pentose phosphate cycle (Calvin cycle) (module M00165, partly present):
1) CO2 + D-Ribulose 1,5-bisphosphate <=> 3-Phospho-D-glycerate. Reaction R00024. No gene is listed for this step.
2) 3-Phospho-D-glycerate <=> 3-Phospho-D-glyceroyl phosphate. ATP + 3-Phospho-D-glycerate <=> ADP + 3-Phospho-D-glyceroyl phosphate (R01512, EC 2.7.2.3). Catalysed by phosphoglycerate kinase: pgk (Cenrod_2152).
3) 3-Phospho-D-glyceroyl phosphate <=> D-Glyceraldehyde 3-phosphate. D-Glyceraldehyde 3-phosphate + Orthophosphate + NAD+ <=> 3-Phospho-D-glyceroyl phosphate + NADH + H+ (R01061, EC 1.2.1.12). Catalysed by glyceraldehyde 3-phosphate dehydrogenase (phosphorylating): gapA (Cenrod_2151).
4) D-Glyceraldehyde 3-phosphate <=> Glycerone phosphate (R01015, EC 5.3.1.1). Catalysed by triosephosphate isomerase (TIM): tpiA (Cenrod_1707).
5) D-Glyceraldehyde 3-phosphate + Glycerone phosphate <=> D-Fructose 1,6-bisphosphate. D-Fructose 1,6-bisphosphate <=> Glycerone phosphate + D-Glyceraldehyde 3-phosphate (R01068, EC 4.1.2.13). Catalysed by fructose-bisphosphate aldolase, class II: fbaA (Cenrod_1289).
6) D-Fructose 1,6-bisphosphate <=> D-Fructose 6-phosphate. Reaction R00762. No gene is listed for this step.
7) D-Fructose 6-phosphate + D-Glyceraldehyde 3-phosphate <=> D-Erythrose 4-phosphate + D-Xylulose 5-phosphate. Reaction R01067 (tkt), as in step 1 of module M00007.
8) D-Erythrose 4-phosphate + Glycerone phosphate <=> Sedoheptulose 1,7-bisphosphate. Sedoheptulose 1,7-bisphosphate <=> Glycerone phosphate + D-Erythrose 4-phosphate (R01829, EC 4.1.2.13). Catalysed by fructose-bisphosphate aldolase, class II: fbaA.
9) From the product of step 7: D-Erythrose 4-phosphate + D-Fructose 6-phosphate <=> Sedoheptulose 7-phosphate + D-Glyceraldehyde 3-phosphate. Reaction R08575 (Cenrod_1140), as in step 2 of module M00007.
10) From the product of step 8: Sedoheptulose 1,7-bisphosphate <=> Sedoheptulose 7-phosphate. Reaction R01845. No gene is listed for this step.
11) Sedoheptulose 7-phosphate + D-Glyceraldehyde 3-phosphate <=> D-Ribose 5-phosphate + D-Xylulose 5-phosphate. Reaction R01641 (tkt), as in step 3 of module M00007.
12) D-Ribose 5-phosphate <=> D-Ribulose 5-phosphate. Reaction R01056 (rpiA), as in step 5 of module M00007.
13) From the product of step 11: D-Xylulose 5-phosphate <=> D-Ribulose 5-phosphate. Reaction R01529 (rpe), as in step 4 of module M00007.
14) D-Ribulose 5-phosphate <=> D-Ribulose 1,5-bisphosphate. Reaction R01523. No gene is listed for this step.

Reductive citrate cycle (Arnon-Buchanan cycle) (module M00173, partly present):
1) Acetyl-CoA <=> Pyruvate. 2 Reduced ferredoxin + Acetyl-CoA + CO2 + 2 H+ <=> 2 Oxidized ferredoxin + Pyruvate + CoA (R01196, EC 1.2.7.1). Catalysed by pyruvate ferredoxin oxidoreductase alpha subunit: porA (Cenrod_0416); pyruvate ferredoxin oxidoreductase beta subunit: porB (Cenrod_0415); pyruvate ferredoxin oxidoreductase gamma subunit: porG (Cenrod_0417).
2) Pyruvate <=> Phosphoenolpyruvate. Reaction R00199 or R00206. No gene is listed for this step.
3) Phosphoenolpyruvate <=> Oxaloacetate. Reaction R00345. No gene is listed for this step.
4) Oxaloacetate <=> (S)-Malate. (S)-Malate + NAD+ <=> Oxaloacetate + NADH + H+ (R00342, EC 1.1.1.37). Catalysed by malate dehydrogenase: mdh (Cenrod_2474).
5) (S)-Malate <=> Fumarate. (S)-Malate <=> Fumarate + H2O (R01082, EC 4.2.1.2). Catalysed by fumarate hydratase, class I: Cenrod_0338.
6) Fumarate <=> Succinate. Quinone + Succinate <=> Hydroquinone + Fumarate (R02164, EC 1.3.5.1). Catalysed by succinate dehydrogenase flavoprotein subunit: sdhA (Cenrod_2471); succinate dehydrogenase iron-sulfur subunit: sdhB (Cenrod_2470); succinate dehydrogenase cytochrome b subunit: sdhC (Cenrod_2473); succinate dehydrogenase membrane anchor subunit: sdhD (Cenrod_2472).
7) Succinate <=> Succinyl-CoA. ATP + Succinate + CoA <=> ADP + Orthophosphate + Succinyl-CoA (R00405, EC 6.2.1.5). Catalysed by succinyl-CoA synthetase alpha subunit: sucD (Cenrod_2531); succinyl-CoA synthetase beta subunit: sucC (Cenrod_2532).
8) Succinyl-CoA <=> 2-Oxoglutarate. Reaction R01197. No gene is listed for this step.
9) 2-Oxoglutarate <=> Isocitrate. Isocitrate + NADP+ <=> 2-Oxoglutarate + CO2 + NADPH + H+ (R00267, EC 1.1.1.42). Catalysed by isocitrate dehydrogenase: icd (Cenrod_1010).
10) Isocitrate <=> cis-Aconitate. Isocitrate <=> cis-Aconitate + H2O (R01900, EC 4.2.1.3). Catalysed by aconitate hydratase 2 / 2-methylisocitrate dehydratase: acnB (Cenrod_2712).
11) cis-Aconitate <=> Citrate. Citrate <=> cis-Aconitate + H2O (R01325, EC 4.2.1.3). Catalysed by aconitate hydratase 2 / 2-methylisocitrate dehydratase: acnB.
12) Citrate <=> (3S)-Citryl-CoA. Reaction R01322. No gene is listed for this step.
13) (3S)-Citryl-CoA <=> Oxaloacetate + Acetyl-CoA. Reaction R00354. No gene is listed for this step.

Pentose phosphate pathway (Pentose phosphate cycle) (module M00004, partly present):
1) beta-D-Glucose 6-phosphate <=> D-Glucono-1,5-lactone 6-phosphate. Reaction R02736 or R10907. No gene is listed for this step.
2) D-Glucono-1,5-lactone 6-phosphate <=> 6-Phospho-D-gluconate. Reaction R02035. No gene is listed for this step.
3) 6-Phospho-D-gluconate <=> D-Ribulose 5-phosphate. Reaction R01528 or R10221. No gene is listed for this step.
4) D-Ribulose 5-phosphate <=> D-Xylulose 5-phosphate. Reaction R01529 (rpe), as in step 4 of module M00007.
5) From the product of step 3: D-Ribulose 5-phosphate <=> D-Ribose 5-phosphate. Reaction R01056 (rpiA), as in step 5 of module M00007.
6) D-Ribose 5-phosphate + D-Xylulose 5-phosphate <=> Sedoheptulose 7-phosphate + D-Glyceraldehyde 3-phosphate. Reaction R01641 (tkt), as in step 3 of module M00007.
7) Sedoheptulose 7-phosphate + D-Glyceraldehyde 3-phosphate <=> D-Erythrose 4-phosphate + D-Fructose 6-phosphate. Reaction R08575 (Cenrod_1140), as in step 2 of module M00007.
8) D-Erythrose 4-phosphate + D-Xylulose 5-phosphate <=> D-Fructose 6-phosphate + D-Glyceraldehyde 3-phosphate. Reaction R01067 (tkt), as in step 1 of module M00007.
9) D-Fructose 6-phosphate <=> alpha-D-Glucose 6-phosphate. alpha-D-Glucose 6-phosphate <=> D-Fructose 6-phosphate (R13199, EC 5.3.1.9). Catalysed by glucose-6-phosphate isomerase: pgi (Cenrod_1141).
10) alpha-D-Glucose 6-phosphate <=> beta-D-Glucose 6-phosphate (R02739, EC 5.3.1.9). Catalysed by glucose-6-phosphate isomerase: pgi.

Further reactions:
* Acetyl-CoA <=> Malonyl-CoA. ATP + Acetyl-CoA + HCO3- <=> ADP + Orthophosphate + Malonyl-CoA (R00742, EC 6.4.1.2). Catalysed by acetyl-CoA carboxylase, biotin carboxylase subunit: accC (Cenrod_1133); acetyl-CoA carboxylase carboxyl transferase subunit alpha: accA (Cenrod_0629); acetyl-CoA carboxylase carboxyl transferase subunit beta: accD (Cenrod_2458); acetyl-CoA carboxylase biotin carboxyl carrier protein: accB (Cenrod_1134).
* Oxaloacetate + Acetyl-CoA <=> Citrate. Citrate + CoA <=> Acetyl-CoA + H2O + Oxaloacetate (R00351, EC 2.3.3.1). Catalysed by citrate synthase: gltA (Cenrod_2468).
* Isocitrate <=> Oxalosuccinate. Isocitrate + NADP+ <=> Oxalosuccinate + NADPH + H+ (R01899, EC 1.1.1.42). Catalysed by isocitrate dehydrogenase: icd.
* Oxalosuccinate <=> 2-Oxoglutarate. Oxalosuccinate <=> 2-Oxoglutarate + CO2 (R00268, EC 1.1.1.42). Catalysed by isocitrate dehydrogenase: icd.
* 2-Oxoglutarate <=> L-Glutamate. L-Glutamate + NADP+ + H2O <=> 2-Oxoglutarate + Ammonia + NADPH + H+ (R00248, EC 1.4.1.13, 1.4.1.4). Catalysed by glutamate dehydrogenase (NADP+): gdhA (Cenrod_0775); glutamate synthase (NADPH) large chain: gltB (Cenrod_1616); glutamate synthase (NADPH) small chain: gltD (Cenrod_1615).
* Glycine <=> L-Serine. 5,10-Methylenetetrahydrofolate + Glycine + H2O <=> Tetrahydrofolate + L-Serine (R00945, EC 2.1.2.1). Catalysed by glycine hydroxymethyltransferase: glyA (Cenrod_2186).
* 2-Phospho-D-glycerate <=> Phosphoenolpyruvate. 2-Phospho-D-glycerate <=> Phosphoenolpyruvate + H2O (R00658, EC 4.2.1.11). Catalysed by enolase 1/2/3: enoA (Cenrod_0276).
* Coenzyme M 7-mercaptoheptanoylthreonine-phosphate heterodisulfide <=> Coenzyme B + Coenzyme M. Coenzyme B + Coenzyme M + 2 Oxidized ferredoxin <=> Coenzyme M 7-mercaptoheptanoylthreonine-phosphate heterodisulfide + 2 Reduced ferredoxin + 2 H+ (R11931, EC 1.8.7.3). Catalysed by heterodisulfide reductase subunit A2: hdrA (Cenrod_2147).
* Coenzyme M 7-mercaptoheptanoylthreonine-phosphate heterodisulfide <=> Coenzyme B + Coenzyme M. Coenzyme B + Coenzyme M + 2 Coenzyme F420 + 2 Reduced ferredoxin + 2 H+ <=> Coenzyme M 7-mercaptoheptanoylthreonine-phosphate heterodisulfide + 2 Reduced coenzyme F420 + 2 Oxidized ferredoxin (R11928, EC 1.8.98.4). Catalysed by heterodisulfide reductase subunit A2: hdrA.
* Coenzyme M 7-mercaptoheptanoylthreonine-phosphate heterodisulfide <=> Coenzyme B + Coenzyme M. Coenzyme B + Coenzyme M + 2 Reduced ferredoxin + 2 H+ <=> Coenzyme M 7-mercaptoheptanoylthreonine-phosphate heterodisulfide + 2 Oxidized ferredoxin + 2 Hydrogen (R11943, EC 1.8.98.5). Catalysed by heterodisulfide reductase subunit A2: hdrA; F420-non-reducing hydrogenase large subunit: mvhA (Cenrod_2145); F420-non-reducing hydrogenase iron-sulfur subunit: mvhD (Cenrod_2148); F420-non-reducing hydrogenase small subunit: mvhG (Cenrod_2144).
* Coenzyme M 7-mercaptoheptanoylthreonine-phosphate heterodisulfide <=> Coenzyme B + Coenzyme M. Coenzyme B + Coenzyme M + 2 Reduced ferredoxin + 2 CO2 + 2 H+ <=> Coenzyme M 7-mercaptoheptanoylthreonine-phosphate heterodisulfide + 2 Oxidized ferredoxin + 2 Formate (R11944, EC 1.8.98.6). Catalysed by heterodisulfide reductase subunit A2: hdrA; F420-non-reducing hydrogenase iron-sulfur subunit: mvhD.
* 10-Formyltetrahydrofolate <=> 5,10-Methenyltetrahydrofolate. 5,10-Methenyltetrahydrofolate + H2O <=> 10-Formyltetrahydrofolate + H+ (R01655, EC 3.5.4.9). Catalysed by methylenetetrahydrofolate dehydrogenase (NADP+) / methenyltetrahydrofolate cyclohydrolase: folD (Cenrod_1942).
* 5,10-Methenyltetrahydrofolate <=> 5,10-Methylenetetrahydrofolate. 5,10-Methylenetetrahydrofolate + NADP+ <=> 5,10-Methenyltetrahydrofolate + NADPH (R01220, EC 1.5.1.5). Catalysed by methylenetetrahydrofolate dehydrogenase (NADP+) / methenyltetrahydrofolate cyclohydrolase: folD.
* 5,10-Methylenetetrahydrofolate <=> 5-Methyltetrahydrofolate. 5-Methyltetrahydrofolate + NAD+ <=> 5,10-Methylenetetrahydrofolate + NADH + H+ (R07168, EC 1.5.1.54). Catalysed by methylenetetrahydrofolate reductase (NADH): metF (Cenrod_1513).
* (2R)-3-Sulfolactate <=> 3-Sulfopyruvate. (2R)-3-Sulfolactate + NAD+ <=> 3-Sulfopyruvate + NADH + H+ (R07136, EC 1.1.1.37). Catalysed by malate dehydrogenase: mdh.
* L-Aspartate <=> 4-Phospho-L-aspartate. ATP + L-Aspartate <=> ADP + 4-Phospho-L-aspartate (R00480, EC 2.7.2.4). Catalysed by aspartate kinase: lysC (Cenrod_0632).
* 4-Phospho-L-aspartate <=> L-Aspartate 4-semialdehyde. L-Aspartate 4-semialdehyde + Orthophosphate + NADP+ <=> 4-Phospho-L-aspartate + NADPH + H+ (R02291, EC 1.2.1.11). Catalysed by aspartate-semialdehyde dehydrogenase: asd (Cenrod_2464).
* D-Fructose 6-phosphate <=> D-Fructose 1,6-bisphosphate. ATP + D-Fructose 6-phosphate <=> ADP + D-Fructose 1,6-bisphosphate (R00756, EC 2.7.1.11). Catalysed by ATP-dependent phosphofructokinase / diphosphate-dependent phosphofructokinase: pfk (Cenrod_0898).
* (S)-Malate <=> Pyruvate + CO2. (S)-Malate + NADP+ <=> Pyruvate + CO2 + NADPH + H+ (R00216, EC 1.1.1.40). Catalysed by malate dehydrogenase (oxaloacetate-decarboxylating)(NADP+): Cenrod_1451.
* (Z)-But-2-ene-1,2,3-tricarboxylate <=> (2S,3R)-3-Hydroxybutane-1,2,3-tricarboxylate. (2S,3R)-3-Hydroxybutane-1,2,3-tricarboxylate <=> (Z)-But-2-ene-1,2,3-tricarboxylate + H2O (R04425, EC 4.2.1.99). Catalysed by aconitate hydratase 2 / 2-methylisocitrate dehydratase: acnB.
* Pyruvate <=> Phosphoenolpyruvate. ATP + Pyruvate <=> ADP + Phosphoenolpyruvate (R00200, EC 2.7.1.40). Catalysed by pyruvate kinase: pyk (Cenrod_1022).
* Pyruvate <=> Acetyl-CoA. Pyruvate + CoA + NAD+ <=> Acetyl-CoA + CO2 + NADH + H+ (R00209, EC 1.2.1.104). Catalysed by pyruvate dehydrogenase E1 component: aceE (Cenrod_2158); dihydrolipoyl dehydrogenase: Cenrod_0303; pyruvate dehydrogenase E2 component (dihydrolipoyllysine-residue acetyltransferase): aceF (Cenrod_2157).
* Oxaloacetate <=> Phosphoenolpyruvate. GTP + Oxaloacetate <=> GDP + Phosphoenolpyruvate + CO2 (R00431, EC 4.1.1.32). Catalysed by phosphoenolpyruvate carboxykinase (GTP): pckA (Cenrod_1021).
* Oxaloacetate <=> Phosphoenolpyruvate. ITP + Oxaloacetate <=> IDP + Phosphoenolpyruvate + CO2 (R00726, EC 4.1.1.32). Catalysed by phosphoenolpyruvate carboxykinase (GTP): pckA.
* L-Glutamate <=> L-Glutamine. 2 L-Glutamate + NADP+ <=> L-Glutamine + 2-Oxoglutarate + NADPH + H+ (R00114, EC 1.4.1.13). Catalysed by glutamate synthase (NADPH) large chain: gltB; glutamate synthase (NADPH) small chain: gltD.
* 2-Oxoglutarate <=> Succinyl-CoA. 2-Oxoglutarate + CoA + NAD+ <=> Succinyl-CoA + CO2 + NADH + H+ (R08549, EC 1.2.1.105). Catalysed by 2-oxoglutarate dehydrogenase E1 component: sucA (Cenrod_0301); dihydrolipoyl dehydrogenase: Cenrod_0303; 2-oxoglutarate dehydrogenase E2 component (dihydrolipoamide succinyltransferase): sucB (Cenrod_0302).
* L-Glutamate <=> L-Glutamyl-tRNA(Glu). tRNA(Glu) + L-Glutamate + ATP <=> L-Glutamyl-tRNA(Glu) + Diphosphate + AMP (R05578, EC 6.1.1.17). Catalysed by glutamyl-tRNA synthetase: gltX (Cenrod_2559).
* L-Glutamyl-tRNA(Glu) <=> (S)-4-Amino-5-oxopentanoate. L-Glutamyl-tRNA(Glu) + NADPH + H+ <=> (S)-4-Amino-5-oxopentanoate + tRNA(Glu) + NADP+ (R04109, EC 1.2.1.70). Catalysed by glutamyl-tRNA reductase: hemA (Cenrod_2120).
* (S)-4-Amino-5-oxopentanoate <=> 5-Aminolevulinate. 5-Aminolevulinate <=> (S)-4-Amino-5-oxopentanoate (R02272, EC 5.4.3.8). Catalysed by glutamate-1-semialdehyde 2,1-aminomutase: hemL (Cenrod_1124).
* 5-Aminolevulinate <=> Porphobilinogen. 2 5-Aminolevulinate <=> Porphobilinogen + 2 H2O (R00036, EC 4.2.1.24). Catalysed by porphobilinogen synthase: hemB (Cenrod_1252).
* Porphobilinogen <=> Hydroxymethylbilane. 4 Porphobilinogen + H2O <=> Hydroxymethylbilane + 4 Ammonia (R00084, EC 2.5.1.61). Catalysed by hydroxymethylbilane synthase: hemC (Cenrod_1750).
* Hydroxymethylbilane <=> Uroporphyrinogen III. Hydroxymethylbilane <=> Uroporphyrinogen III + H2O (R03165, EC 4.2.1.75). Catalysed by uroporphyrinogen-III synthase: hemD (Cenrod_1751).
* Uroporphyrinogen III <=> Precorrin 2. 2 S-Adenosyl-L-methionine + Uroporphyrinogen III <=> 2 S-Adenosyl-L-homocysteine + Precorrin 2 (R03194, EC 2.1.1.107). Catalysed by uroporphyrin-III C-methyltransferase: hemX (Cenrod_1752).
* D-Fructose 6-phosphate <=> D-Fructose 1,6-bisphosphate. Diphosphate + D-Fructose 6-phosphate <=> Orthophosphate + D-Fructose 1,6-bisphosphate (R00764, EC 2.7.1.90). Catalysed by ATP-dependent phosphofructokinase / diphosphate-dependent phosphofructokinase: pfk.
* D-Ribose 5-phosphate <=> 5-Phospho-alpha-D-ribose 1-diphosphate. ATP + D-Ribose 5-phosphate <=> AMP + 5-Phospho-alpha-D-ribose 1-diphosphate (R01049, EC 2.7.6.1). Catalysed by ribose-phosphate pyrophosphokinase: prsA (Cenrod_1171).
* L-Serine <=> O-Acetyl-L-serine. L-Serine + Acetyl-CoA <=> O-Acetyl-L-serine + CoA (R00586, EC 2.3.1.30). Catalysed by serine O-acetyltransferase: cysE (Cenrod_0308).
* Hydrogen sulfide + O-Acetyl-L-serine <=> Acetate + L-Cysteine. O-Acetyl-L-serine + Hydrogen sulfide <=> L-Cysteine + Acetate (R00897, EC 2.5.1.47). Catalysed by cysteine synthase: cysK (Cenrod_0131).
* L-Serine <=> 5,10-Methylenetetrahydromethanopterin. L-Serine + 5,6,7,8-Tetrahydromethanopterin <=> 5,10-Methylenetetrahydromethanopterin + Glycine + H2O (R09099, EC 2.1.2.1). Catalysed by glycine hydroxymethyltransferase: glyA.
* 2-Phospho-D-glycerate <=> 3-Phospho-D-glycerate (R01518, EC 5.4.2.11). Catalysed by 2,3-bisphosphoglycerate-dependent phosphoglycerate mutase: gpm (Cenrod_0783).
* alpha-D-Glucose 6-phosphate <=> beta-D-Fructose 6-phosphate (R02740, EC 5.3.1.9). Catalysed by glucose-6-phosphate isomerase: pgi.
* 4-Hydroxybenzoate <=> Phenol. 4-Hydroxybenzoate <=> Phenol + CO2 (R01238, EC 4.1.1.61). Catalysed by flavin prenyltransferase: ubiX (Cenrod_0181).
* L-Aspartate 4-semialdehyde <=> (2S,4S)-4-Hydroxy-2,3,4,5-tetrahydrodipicolinate. L-Aspartate 4-semialdehyde + Pyruvate <=> (2S,4S)-4-Hydroxy-2,3,4,5-tetrahydrodipicolinate + H2O (R10147, EC 4.3.3.7). Catalysed by 4-hydroxy-tetrahydrodipicolinate synthase: dapA (Cenrod_0174).
* Ammonia <=> L-Glutamine. ATP + L-Glutamate + Ammonia <=> ADP + Orthophosphate + L-Glutamine (R00253, EC 6.3.1.2). Catalysed by glutamine synthetase: glnA (Cenrod_0904).
* Hydrogen sulfide <=> Polysulfide. n Hydrogen sulfide + n Quinone <=> Polysulfide + n Hydroquinone (R10152, EC 1.8.5.4). Catalysed by sulfide:quinone oxidoreductase: sqrA (Cenrod_0552).
* UDP-glucose <=> UDP-glucuronate. UDP-glucose + H2O + 2 NAD+ <=> UDP-glucuronate + 2 NADH + 2 H+ (R00286, EC 1.1.1.22). Catalysed by UDPglucose 6-dehydrogenase: ugd (Cenrod_0587).
* O-Phospho-L-serine <=> L-Serine. O-Phospho-L-serine + H2O <=> L-Serine + Orthophosphate (R00582, EC 3.1.3.3). Catalysed by phosphoserine phosphatase: serB (Cenrod_0448).
* D-Fructose 1-phosphate <=> Glycerone phosphate. D-Fructose 1-phosphate <=> Glycerone phosphate + D-Glyceraldehyde (R02568, EC 4.1.2.13). Catalysed by fructose-bisphosphate aldolase, class II: fbaA.
* beta-D-Glucose <=> beta-D-Glucose 6-phosphate. ATP + beta-D-Glucose <=> ADP + beta-D-Glucose 6-phosphate (R01600, EC 2.7.1.2). Catalysed by glucokinase: Cenrod_2051.
* alpha-D-Glucose <=> alpha-D-Glucose 6-phosphate. ATP + alpha-D-Glucose <=> ADP + alpha-D-Glucose 6-phosphate (R01786, EC 2.7.1.2). Catalysed by glucokinase: Cenrod_2051.
* D-Glucose 1-phosphate <=> alpha-D-Glucose 6-phosphate (R00959, EC 5.4.2.2). Catalysed by phosphoglucomutase: pgm (Cenrod_1461).
* Pyridoxamine <=> Pyridoxal. Pyridoxamine + H2O + Oxygen <=> Pyridoxal + Ammonia + Hydrogen peroxide (R01710, EC 1.4.3.5). Catalysed by pyridoxamine 5'-phosphate oxidase: pdxH (Cenrod_2515).
* Pyridoxine <=> Pyridoxal. Pyridoxine + Oxygen <=> Pyridoxal + Hydrogen peroxide (R01711, EC 1.4.3.5). Catalysed by pyridoxamine 5'-phosphate oxidase: pdxH.
* L-Homoserine <=> O-Phospho-L-homoserine. ATP + L-Homoserine <=> ADP + O-Phospho-L-homoserine (R01771, EC 2.7.1.39). Catalysed by homoserine kinase type II: thrB (Cenrod_1548).
* O-Phospho-L-homoserine <=> L-Threonine. O-Phospho-L-homoserine + H2O <=> L-Threonine + Orthophosphate (R01466, EC 4.2.3.1). Catalysed by threonine synthase: thrC (Cenrod_0686).
* L-Homoserine <=> L-Aspartate 4-semialdehyde. L-Homoserine + NAD+ <=> L-Aspartate 4-semialdehyde + NADH + H+ (R01773, EC 1.1.1.3). Catalysed by homoserine dehydrogenase: Cenrod_0687.
* L-Homoserine <=> L-Aspartate 4-semialdehyde. L-Homoserine + NADP+ <=> L-Aspartate 4-semialdehyde + NADPH + H+ (R01775, EC 1.1.1.3). Catalysed by homoserine dehydrogenase: Cenrod_0687.
* L-Homoserine <=> O-Succinyl-L-homoserine. Succinyl-CoA + L-Homoserine <=> CoA + O-Succinyl-L-homoserine (R01777, EC 2.3.1.46). Catalysed by homoserine O-acetyltransferase/O-succinyltransferase: metX (Cenrod_2107).
* N-Succinyl-LL-2,6-diaminoheptanedioate <=> LL-2,6-Diaminoheptanedioate. N-Succinyl-LL-2,6-diaminoheptanedioate + H2O <=> Succinate + LL-2,6-Diaminoheptanedioate (R02734, EC 3.5.1.18). Catalysed by succinyl-diaminopimelate desuccinylase: dapE (Cenrod_0559).
* LL-2,6-Diaminoheptanedioate <=> meso-2,6-Diaminoheptanedioate (R02735, EC 5.1.1.7). Catalysed by diaminopimelate epimerase: dapF (Cenrod_2573).
* meso-2,6-Diaminoheptanedioate <=> L-Lysine. meso-2,6-Diaminoheptanedioate <=> L-Lysine + CO2 (R00451, EC 4.1.1.20). Catalysed by diaminopimelate decarboxylase: lysA (Cenrod_0132).
* O-Phospho-L-serine <=> 3-Phosphonooxypyruvate. O-Phospho-L-serine + 2-Oxoglutarate <=> 3-Phosphonooxypyruvate + L-Glutamate (R04173, EC 2.6.1.52). Catalysed by phosphoserine aminotransferase: serC-1 (Cenrod_0911), serC-2 (Cenrod_2629).
* 2,3,4,5-Tetrahydrodipicolinate <=> (2S,4S)-4-Hydroxy-2,3,4,5-tetrahydrodipicolinate. 2,3,4,5-Tetrahydrodipicolinate + NAD+ + H2O <=> (2S,4S)-4-Hydroxy-2,3,4,5-tetrahydrodipicolinate + NADH + H+ (R04198, EC 1.17.1.8). Catalysed by 4-hydroxy-tetrahydrodipicolinate reductase: dapB (Cenrod_2504).
* 2,3,4,5-Tetrahydrodipicolinate <=> (2S,4S)-4-Hydroxy-2,3,4,5-tetrahydrodipicolinate. 2,3,4,5-Tetrahydrodipicolinate + NADP+ + H2O <=> (2S,4S)-4-Hydroxy-2,3,4,5-tetrahydrodipicolinate + NADPH + H+ (R04199, EC 1.17.1.8). Catalysed by 4-hydroxy-tetrahydrodipicolinate reductase: dapB.
* 2,3,4,5-Tetrahydrodipicolinate <=> N-Succinyl-2-L-amino-6-oxoheptanedioate. Succinyl-CoA + 2,3,4,5-Tetrahydrodipicolinate + H2O <=> CoA + N-Succinyl-2-L-amino-6-oxoheptanedioate (R04365, EC 2.3.1.117). Catalysed by 2,3,4,5-tetrahydropyridine-2,6-dicarboxylate N-succinyltransferase: dapD (Cenrod_0562).
* N-Succinyl-LL-2,6-diaminoheptanedioate <=> N-Succinyl-2-L-amino-6-oxoheptanedioate. N-Succinyl-LL-2,6-diaminoheptanedioate + 2-Oxoglutarate <=> N-Succinyl-2-L-amino-6-oxoheptanedioate + L-Glutamate (R04475, EC 2.6.1.17). Catalysed by acetylornithine/N-succinyldiaminopimelate aminotransferase: argD (Cenrod_1020); N-succinyldiaminopimelate aminotransferase: dapC (Cenrod_0563).
* 1,2-Dichloroethane <=> 2-Chloroethanol. 1,2-Dichloroethane + H2O <=> 2-Chloroethanol + Hydrochloric acid (R05284, EC 3.8.1.5). Catalysed by haloalkane dehalogenase: Cenrod_0964.
* trans-1,3-Dichloropropene <=> trans-3-Chloro-2-propene-1-ol. trans-1,3-Dichloropropene + H2O <=> trans-3-Chloro-2-propene-1-ol + Hydrochloric acid (R05367, EC 3.8.1.5). Catalysed by haloalkane dehalogenase: Cenrod_0964.
* cis-1,3-Dichloropropene <=> cis-3-Chloro-2-propene-1-ol. cis-1,3-Dichloropropene + H2O <=> cis-3-Chloro-2-propene-1-ol + Hydrochloric acid (R05368, EC 3.8.1.5). Catalysed by haloalkane dehalogenase: Cenrod_0964.
* 1,3,4,6-Tetrachloro-1,4-cyclohexadiene <=> 2,4,5-Trichloro-2,5-cyclohexadiene-1-ol. 1,3,4,6-Tetrachloro-1,4-cyclohexadiene + H2O <=> 2,4,5-Trichloro-2,5-cyclohexadiene-1-ol + Hydrochloric acid (R05369, EC 3.8.1.5). Catalysed by haloalkane dehalogenase: Cenrod_0964.
* 2,4,5-Trichloro-2,5-cyclohexadiene-1-ol <=> 2,5-Dichloro-2,5-cyclohexadiene-1,4-diol. 2,4,5-Trichloro-2,5-cyclohexadiene-1-ol + H2O <=> 2,5-Dichloro-2,5-cyclohexadiene-1,4-diol + Hydrochloric acid (R05370, EC 3.8.1.5). Catalysed by haloalkane dehalogenase: Cenrod_0964.
* beta-1,2,3,4,5,6-Hexachlorocyclohexane <=> beta-2,3,4,5,6-Pentachlorocyclohexanol. beta-1,2,3,4,5,6-Hexachlorocyclohexane + H2O <=> beta-2,3,4,5,6-Pentachlorocyclohexanol + Hydrochloric acid (R07669, EC 3.8.1.5). Catalysed by haloalkane dehalogenase: Cenrod_0964.
* beta-2,3,4,5,6-Pentachlorocyclohexanol <=> beta-2,3,5,6-Tetrachloro-1,4-cyclohexanediol. beta-2,3,4,5,6-Pentachlorocyclohexanol + H2O <=> beta-2,3,5,6-Tetrachloro-1,4-cyclohexanediol + Hydrochloric acid (R07670, EC 3.8.1.5). Catalysed by haloalkane dehalogenase: Cenrod_0964.
* 2,4-Diamino-6-nitrotoluene <=> 2,4-Diamino-6-hydroxylaminotoluene (R08034, EC 1.2.7.1). Catalysed by pyruvate ferredoxin oxidoreductase alpha subunit: porA; pyruvate ferredoxin oxidoreductase beta subunit: porB; pyruvate ferredoxin oxidoreductase gamma subunit: porG.

Other genes on the map:
* Cenrod_0928: 2Fe-2S ferredoxin [K04755]

Modules complete in this genome:
* Pentose phosphate pathway, non-oxidative phase, fructose-6P => ribose-5P (M00007)
* Phosphate acetyltransferase-acetate kinase pathway, acetyl-CoA => acetate (M00579)
